# Homologous recombination - Acetobacter pasteurianus IFO 3283-22
KEGG pathway apq03440
Organism: Acetobacter pasteurianus IFO 3283-22 (Prokaryotes > Bacteria > Alphaproteobacteria > Acetobacter)
Derived from the reference map by orthology, which does not show that the pathway is active here.
Class: Genetic Information Processing > Replication and repair

## Genes
  recJ (APA22_21360): single-stranded-DNA-specific exonuclease RecJ [K07462; EC 3.1.-.-]
  ssb (APA22_25720): single-strand DNA binding protein Ssb [K03111]
  recF (APA22_12300): DNA replication and repair protein RecF [K03629]
  recO (APA22_19410): DNA repair protein RecO [K03584]
  recR (APA22_00540): DNA recombinase RecR [K06187]
  recA (APA22_00440): DNA recombinase RecA [K03553]
  APA22_21430: DNA polymerase I [K02335; EC 2.7.7.7]
  ruvA (APA22_26260): Holliday junction resolvase RusA [K03550]
  ruvB (APA22_26250): Holliday junction DNA helicase RuvB [K03551; EC 5.6.2.4]
  ruvC (APA22_26270): Holliday junction resolvase RuvC [K01159; EC 3.1.21.10]
  recG (APA22_11040): DNA helicase RecG [K03655; EC 5.6.2.4]
  recD_traA (APA22_41760): DNA helicase RecD/TraA [K03581; EC 3.1.11.5]
  APA22_19490: DNA polymerase III alpha subunit [K02337; EC 2.7.7.7]
  APA22_12310: DNA polymerase III beta subunit [K02338; EC 2.7.7.7]
  APA22_00520: DNA polymerase III gamma/tau subunit [K02343; EC 2.7.7.7]
  APA22_25500: DNA polymerase III delta subunit [K02340; EC 2.7.7.7]
  dnaC (APA22_11460): DNA polymerase III delta prime subunit DnaC [K02341; EC 2.7.7.7]
  APA22_08710: DNA polymerase III exonuclease epsilon subunit [K02342; EC 2.7.7.7]
  APA22_20310: DNA polymerase III exonuclease epsilon subunit like protein [K02342; EC 2.7.7.7]
  holC (APA22_07220): DNA polymerase III chi subunit HolC [K02339; EC 2.7.7.7]
  APA22_18330: primosomal protein N' [K04066; EC 5.6.2.4]
